Anaplerotic Reactions in Clostridium ihumii AP5
Subsystem of EMBL GEMs Clostridium ihumii AP5, a genome-scale metabolic model of Clostridium ihumii AP5. It holds 5 reactions and 4 genes.
The model file names no subsystems; reactions are grouped by the subsystem or pathway that their identifiers have in BiGG, VMH, KEGG or MetaCyc, so a group may be only a fragment of its pathway.

1. Malic enzyme (NAD) (ME1), EC 1.1.1.39
   L-Malate + Nicotinamide adenine dinucleotide → CO2 + Nicotinamide adenine dinucleotide - reduced + Pyruvate  (cytosol)
   Genes: WP_040329716.1

2. Malic enzyme (NADP) (ME2), EC 1.1.1.40
   L-Malate + Nicotinamide adenine dinucleotide phosphate → CO2 + Nicotinamide adenine dinucleotide phosphate - reduced + Pyruvate  (cytosol)
   Genes: WP_040329716.1

3. Inorganic diphosphatase (PPA), EC 3.6.1.1
   H2O + Diphosphate → H+ + 2 Phosphate  (cytosol)
   Genes: WP_034439812.1 or WP_040329420.1

4. Inorganic triphosphatase (PPA2), EC 3.6.1.25
   H2O + Inorganic triphosphate → H+ + Phosphate + Diphosphate  (cytosol)
   Genes: WP_034439812.1

5. Phosphoenolpyruvate carboxykinase (PPCK), EC 4.1.1.49
   ATP + Oxaloacetate → ADP + CO2 + Phosphoenolpyruvate  (cytosol)
   Genes: WP_040327719.1

Genes: WP_040329716.1, WP_034439812.1, WP_040329420.1, WP_040327719.1